AGORA2 Escherichia coli KTE45: Transport, periplasmatic (part 6 of 6)
Organism: Escherichia coli KTE45
1138 reactions.

reaction | equation | compartment | EC | gene rule | PMID
beta-glucuronidase reaction product export SCH 57871, periplasmatic | SCH 57871 [cytosol] -> SCH 57871 [periplasm] | several | - | - | -
SCH 57871 diffusion extracellular to periplasm | SCH 57871 [extracellular space] <-> SCH 57871 [periplasm] | several | - | - | -
selenite diffusion extracellular to periplasm | selenite [extracellular space] <-> selenite [periplasm] | several | - | - | -
selenate diffusion extracellular to periplasm | selenate [extracellular space] <-> selenate [periplasm] | several | - | - | -
D-serine diffusion extracellular to periplasm | D-serine [extracellular space] <-> D-serine [periplasm] | several | - | - | -
d_Serine transport via proton symport, periplasmatic | H+ [periplasm] + D-serine [periplasm] <-> H+ [cytosol] + D-serine [cytosol] | several | - | - | -
L-serine diffusion extracellular to periplasm | L-serine [extracellular space] <-> L-serine [periplasm] | several | - | - | -
Major Facilitator (Mfs) Tcdb:2.A.18.8.1, periplasmatic | H+ [periplasm] + L-serine [periplasm] -> H+ [cytosol] + L-serine [cytosol] | several | - | - | -
Major Facilitator (Mfs) Tcdb:2.A.1.44.1, periplasmatic | L-serine [periplasm] <-> L-serine [cytosol] | several | - | - | -
Nw 1689 Acyl Glucuronide diffusion extracellular to periplasm | Nw 1689 Acyl Glucuronide [extracellular space] <-> Nw 1689 Acyl Glucuronide [periplasm] | several | - | - | -
Glucuronate transport in via proton symport Nw 1689 Acyl Glucuronide, periplasmatic | H+ [periplasm] + Nw 1689 Acyl Glucuronide [periplasm] -> H+ [cytosol] + Nw 1689 Acyl Glucuronide [cytosol] | several | - | - | -
beta-glucuronidase reaction product export Nw 1689 (N-Dealkylated Safinamide), periplasmatic | Nw 1689 (N-Dealkylated Safinamide) [cytosol] -> Nw 1689 (N-Dealkylated Safinamide) [periplasm] | several | - | - | -
Nw 1689 (N-Dealkylated Safinamide) diffusion extracellular to periplasm | Nw 1689 (N-Dealkylated Safinamide) [extracellular space] <-> Nw 1689 (N-Dealkylated Safinamide) [periplasm] | several | - | - | -
Sulfathiazole Glucuronide diffusion extracellular to periplasm | Sulfathiazole Glucuronide [extracellular space] <-> Sulfathiazole Glucuronide [periplasm] | several | - | - | -
Glucuronate transport in via proton symport Sulfathiazole Glucuronide, periplasmatic | H+ [periplasm] + Sulfathiazole Glucuronide [periplasm] -> H+ [cytosol] + Sulfathiazole Glucuronide [cytosol] | several | - | - | -
beta-glucuronidase reaction product export Sulfathiazole, periplasmatic | Sulfathiazole [cytosol] -> Sulfathiazole [periplasm] | several | - | - | -
Sulfathiazole diffusion extracellular to periplasm | Sulfathiazole [extracellular space] <-> Sulfathiazole [periplasm] | several | - | - | -
Siroheme diffusion extracellular to periplasm | Siroheme [extracellular space] <-> Siroheme [periplasm] | several | - | - | -
Siroheme transport via ABC system, periplasmatic | ATP [cytosol] + H2O [cytosol] + Siroheme [periplasm] -> ADP [cytosol] + H+ [cytosol] + phosphate [cytosol] + Siroheme [cytosol] | several | - | - | -
simvastatin-acyl-glucuronide diffusion extracellular to periplasm | simvastatin-acyl-glucuronide [extracellular space] <-> simvastatin-acyl-glucuronide [periplasm] | several | - | - | -
Glucuronate transport in via proton symport simvastatin-acyl-glucuronide, periplasmatic | H+ [periplasm] + simvastatin-acyl-glucuronide [periplasm] -> H+ [cytosol] + simvastatin-acyl-glucuronide [cytosol] | several | - | - | -
2-Sulfamoylacetylphenol Glucuronide diffusion extracellular to periplasm | 2-Sulfamoylacetylphenol Glucuronide [extracellular space] <-> 2-Sulfamoylacetylphenol Glucuronide [periplasm] | several | - | - | -
Glucuronate transport in via proton symport 2-Sulfamoylacetylphenol Glucuronide, periplasmatic | H+ [periplasm] + 2-Sulfamoylacetylphenol Glucuronide [periplasm] -> H+ [cytosol] + 2-Sulfamoylacetylphenol Glucuronide [cytosol] | several | - | - | -
beta-glucuronidase reaction product export 2-Sulfamoylacetylphenol, periplasmatic | 2-Sulfamoylacetylphenol [cytosol] -> 2-Sulfamoylacetylphenol [periplasm] | several | - | - | -
2-Sulfamoylacetylphenol diffusion extracellular to periplasm | 2-Sulfamoylacetylphenol [extracellular space] <-> 2-Sulfamoylacetylphenol [periplasm] | several | - | - | -
beta-glucuronidase reaction product export simvastatin dihydroxy acid form, periplasmatic | simvastatin dihydroxy acid form [cytosol] -> simvastatin dihydroxy acid form [periplasm] | several | - | - | -
simvastatin dihydroxy acid form diffusion extracellular to periplasm | simvastatin dihydroxy acid form [extracellular space] <-> simvastatin dihydroxy acid form [periplasm] | several | - | - | -
SN38 glucuronide diffusion extracellular to periplasm | SN38 glucuronide [extracellular space] <-> SN38 glucuronide [periplasm] | several | - | - | -
Glucuronate transport in via proton symport SN38 glucuronide, periplasmatic | H+ [periplasm] + SN38 glucuronide [periplasm] -> H+ [cytosol] + SN38 glucuronide [cytosol] | several | - | - | -
beta-glucuronidase reaction product export SN-38 (active metabolite of irinotecan), periplasmatic | SN-38 [cytosol] -> SN-38 [periplasm] | several | - | - | -
SN-38 diffusion extracellular to periplasm | SN-38 [extracellular space] <-> SN-38 [periplasm] | several | - | - | -
sulfate diffusion extracellular to periplasm | sulfate [extracellular space] <-> sulfate [periplasm] | several | - | - | -
sulfate transport in via proton symport, periplasmatic | H+ [periplasm] + sulfate [periplasm] <-> H+ [cytosol] + sulfate [cytosol] | several | - | - | -
sulfate transport via ABC system, periplasmatic | ATP [cytosol] + H2O [cytosol] + sulfate [periplasm] -> ADP [cytosol] + H+ [cytosol] + phosphate [cytosol] + sulfate [cytosol] | several | 3.6.3.25 | - | -
Spermidine diffusion extracellular to periplasm | Spermidine [extracellular space] <-> Spermidine [periplasm] | several | - | - | -
spermidine transport via ABC system, periplasmatic | ATP [cytosol] + H2O [cytosol] + Spermidine [periplasm] -> ADP [cytosol] + H+ [cytosol] + phosphate [cytosol] + Spermidine [cytosol] | several | 3.6.3.31 | - | -
Sulfinpyrazone Glucuronide diffusion extracellular to periplasm | Sulfinpyrazone Glucuronide [extracellular space] <-> Sulfinpyrazone Glucuronide [periplasm] | several | - | - | -
Glucuronate transport in via proton symport Sulfinpyrazone Glucuronide, periplasmatic | H+ [periplasm] + Sulfinpyrazone Glucuronide [periplasm] -> H+ [cytosol] + Sulfinpyrazone Glucuronide [cytosol] | several | - | - | -
Sulfinpyrazone Sulfone Glucuronide diffusion extracellular to periplasm | Sulfinpyrazone Sulfone Glucuronide [extracellular space] <-> Sulfinpyrazone Sulfone Glucuronide [periplasm] | several | - | - | -
Glucuronate transport in via proton symport Sulfinpyrazone Sulfone Glucuronide, periplasmatic | H+ [periplasm] + Sulfinpyrazone Sulfone Glucuronide [periplasm] -> H+ [cytosol] + Sulfinpyrazone Sulfone Glucuronide [cytosol] | several | - | - | -
beta-glucuronidase reaction product export Sulfinpyrazone Sulfone, periplasmatic | Sulfinpyrazone Sulfone [cytosol] -> Sulfinpyrazone Sulfone [periplasm] | several | - | - | -
Sulfinpyrazone Sulfone diffusion extracellular to periplasm | Sulfinpyrazone Sulfone [extracellular space] <-> Sulfinpyrazone Sulfone [periplasm] | several | - | - | -
beta-glucuronidase reaction product export Sulfinpyrazone, periplasmatic | Sulfinpyrazone [cytosol] -> Sulfinpyrazone [periplasm] | several | - | - | -
Sulfinpyrazone diffusion extracellular to periplasm | Sulfinpyrazone [extracellular space] <-> Sulfinpyrazone [periplasm] | several | - | - | -
Sitagliptin M3 (Ether Glucuronide Conjugate Of A Hydroxylated Derivative) diffusion extracellular to periplasm | Sitagliptin M3 (Ether Glucuronide Conjugate Of A Hydroxylated Derivative) [extracellular space] <-> Sitagliptin M3 (Ether Glucuronide Conjugate Of A Hydroxylated Derivative) [periplasm] | several | - | - | -
Glucuronate transport in via proton symport Sitagliptin M3 (Ether Glucuronide Conjugate Of A Hydroxylated Derivative), periplasm... <Preview truncated at 128 characters> | H+ [periplasm] + Sitagliptin M3 (Ether Glucuronide Conjugate Of A Hydroxylated Derivative) [periplasm] -> H+ [cytosol] + Sitagliptin M3 (Ether Glucuronide Conjugate Of A Hydroxylated Derivative) [cytosol] | several | - | - | -
Sitagliptin M4 (N-Carbomyl Glucuronide Conjugate) diffusion extracellular to periplasm | Sitagliptin M4 (N-Carbomyl Glucuronide Conjugate) [extracellular space] <-> Sitagliptin M4 (N-Carbomyl Glucuronide Conjugate) [periplasm] | several | - | - | -
Glucuronate transport in via proton symport Sitagliptin M4 (N-Carbomyl Glucuronide Conjugate), periplasmatic | H+ [periplasm] + Sitagliptin M4 (N-Carbomyl Glucuronide Conjugate) [periplasm] -> H+ [cytosol] + Sitagliptin M4 (N-Carbomyl Glucuronide Conjugate) [cytosol] | several | - | - | -
beta-glucuronidase reaction product export Sitagliptin, periplasmatic | Sitagliptin [cytosol] -> Sitagliptin [periplasm] | several | - | - | -
Sitagliptin diffusion extracellular to periplasm | Sitagliptin [extracellular space] <-> Sitagliptin [periplasm] | several | - | - | -
Stachyose diffusion extracellular to periplasm | Stachyose [extracellular space] <-> Stachyose [periplasm] | several | - | - | -
stachyose transport via ABC system (import), periplasmatic | ATP [cytosol] + H2O [cytosol] + Stachyose [periplasm] -> ADP [cytosol] + H+ [cytosol] + phosphate [cytosol] + Stachyose [cytosol] | several | - | - | -
Sucrose diffusion extracellular to periplasm | Sucrose [extracellular space] <-> Sucrose [periplasm] | several | - | - | -
sucrose transport via PEP:Pyr PTS, periplasmatic | Phosphoenolpyruvate [cytosol] + Sucrose [periplasm] -> Pyruvate [cytosol] + Sucrose 6-phosphate [cytosol] | several | - | - | -
sulfoacetate diffusion extracellular to periplasm | sulfoacetate [extracellular space] <-> sulfoacetate [periplasm] | several | - | - | -
sulfoacetate transport via ABC system, periplasmatic | ATP [cytosol] + H2O [cytosol] + sulfoacetate [periplasm] -> ADP [cytosol] + H+ [cytosol] + phosphate [cytosol] + sulfoacetate [cytosol] | several | - | - | -
S-4-Hydroxywarfarin Glucuronate diffusion extracellular to periplasm | S-4-Hydroxywarfarin Glucuronate [extracellular space] <-> S-4-Hydroxywarfarin Glucuronate [periplasm] | several | - | - | -
Glucuronate transport in via proton symport S-4-Hydroxywarfarin Glucuronate, periplasmatic | S-4-Hydroxywarfarin Glucuronate [periplasm] + H+ [periplasm] -> S-4-Hydroxywarfarin Glucuronate [cytosol] + H+ [cytosol] | several | - | - | -
beta-glucuronidase reaction product export S-4-Hydroxywarfarin, periplasmatic | S-4-Hydroxywarfarin [cytosol] -> S-4-Hydroxywarfarin [periplasm] | several | - | - | -
S-4-Hydroxywarfarin diffusion extracellular to periplasm | S-4-Hydroxywarfarin [extracellular space] <-> S-4-Hydroxywarfarin [periplasm] | several | - | - | -
S-6-Hydroxywarfarin Glucuronate diffusion extracellular to periplasm | S-6-Hydroxywarfarin Glucuronate [extracellular space] <-> S-6-Hydroxywarfarin Glucuronate [periplasm] | several | - | - | -
Glucuronate transport in via proton symport S-6-Hydroxywarfarin Glucuronate, periplasmatic | S-6-Hydroxywarfarin Glucuronate [periplasm] + H+ [periplasm] -> S-6-Hydroxywarfarin Glucuronate [cytosol] + H+ [cytosol] | several | - | - | -
beta-glucuronidase reaction product export S-6-Hydroxywarfarin, periplasmatic | S-6-Hydroxywarfarin [cytosol] -> S-6-Hydroxywarfarin [periplasm] | several | - | - | -
S-6-Hydroxywarfarin diffusion extracellular to periplasm | S-6-Hydroxywarfarin [extracellular space] <-> S-6-Hydroxywarfarin [periplasm] | several | - | - | -
D-Tagaturonate diffusion extracellular to periplasm | D-Tagaturonate [extracellular space] <-> D-Tagaturonate [periplasm] | several | - | - | -
D-Tagaturonate transport via ABC system, periplasmatic | ATP [cytosol] + H2O [cytosol] + D-Tagaturonate [periplasm] -> ADP [cytosol] + H+ [cytosol] + phosphate [cytosol] + D-Tagaturonate [cytosol] | several | - | - | -
N-(2-Methyl-3-Chlorophenyl)-Anthranilic Acid diffusion extracellular to periplasm | N-(2-Methyl-3-Chlorophenyl)-Anthranilic Acid [extracellular space] <-> N-(2-Methyl-3-Chlorophenyl)-Anthranilic Acid [periplasm] | several | - | - | -
Glucuronate transport in via proton symport N-(2-Methyl-3-Chlorophenyl)-Anthranilic Acid, periplasmatic | H+ [periplasm] + N-(2-Methyl-3-Chlorophenyl)-Anthranilic Acid [periplasm] -> H+ [cytosol] + N-(2-Methyl-3-Chlorophenyl)-Anthranilic Acid [cytosol] | several | - | - | -
Taurine diffusion extracellular to periplasm | Taurine [extracellular space] <-> Taurine [periplasm] | several | - | - | -
taurine transport via ABC system, periplasmatic | ATP [cytosol] + H2O [cytosol] + Taurine [periplasm] -> ADP [cytosol] + H+ [cytosol] + phosphate [cytosol] + Taurine [cytosol] | several | 3.6.3.36 | - | -
Taurocholate diffusion extracellular to periplasm | taurocholate [extracellular space] <-> taurocholate [periplasm] | several | - | - | -
taurochenodeoxycholate diffusion extracellular to periplasm | taurochenodeoxycholate [extracellular space] <-> taurochenodeoxycholate [periplasm] | several | - | - | -
Taurodeoxycholic acid diffusion extracellular to periplasm | Taurodeoxycholic acid [extracellular space] <-> Taurodeoxycholic acid [periplasm] | several | - | - | -
Troglitazone Glucuronide diffusion extracellular to periplasm | Troglitazone Glucuronide [extracellular space] <-> Troglitazone Glucuronide [periplasm] | several | - | - | -
Glucuronate transport in via proton symport Troglitazone Glucuronide, periplasmatic | H+ [periplasm] + Troglitazone Glucuronide [periplasm] -> H+ [cytosol] + Troglitazone Glucuronide [cytosol] | several | - | - | -
beta-glucuronidase reaction product export Troglitazone, periplasmatic | Troglitazone [cytosol] -> Troglitazone [periplasm] | several | - | - | -
Troglitazone diffusion extracellular to periplasm | Troglitazone [extracellular space] <-> Troglitazone [periplasm] | several | - | - | -
Tetrahydrofolate secretion, periplasmatic | 5,6,7,8-Tetrahydrofolate [cytosol] -> 5,6,7,8-Tetrahydrofolate [periplasm] | several | - | - | -
5,6,7,8-Tetrahydrofolate diffusion extracellular to periplasm | 5,6,7,8-Tetrahydrofolate [extracellular space] <-> 5,6,7,8-Tetrahydrofolate [periplasm] | several | - | - | -
Thiamin diffusion extracellular to periplasm | Thiamin [extracellular space] <-> Thiamin [periplasm] | several | - | - | -
thiamine transport via ABC system, periplasmatic | ATP [cytosol] + H2O [cytosol] + Thiamin [periplasm] -> ADP [cytosol] + H+ [cytosol] + phosphate [cytosol] + Thiamin [cytosol] | several | - | - | -
Thiamine Transport in via Proton Antiport, periplasmatic | H+ [cytosol] + Thiamin [periplasm] <-> H+ [periplasm] + Thiamin [cytosol] | several | - | - | -
L-threonine diffusion extracellular to periplasm | L-threonine [extracellular space] <-> L-threonine [periplasm] | several | - | - | -
L-threonine reversible transport via proton symport, periplasmatic | H+ [periplasm] + L-threonine [periplasm] <-> H+ [cytosol] + L-threonine [cytosol] | several | - | - | -
beta-glucuronidase reaction product export thiomethyl-sulphoxide-conjugate-acetaminophen, periplasmatic | thiomethyl-sulphoxide-conjugate-acetaminophen [cytosol] -> thiomethyl-sulphoxide-conjugate-acetaminophen [periplasm] | several | - | - | -
thiomethyl-sulphoxide-conjugate-acetaminophen diffusion extracellular to periplasm | thiomethyl-sulphoxide-conjugate-acetaminophen [extracellular space] <-> thiomethyl-sulphoxide-conjugate-acetaminophen [periplasm] | several | - | - | -
Thymidine diffusion extracellular to periplasm | Thymidine [extracellular space] <-> Thymidine [periplasm] | several | - | - | -
Thymidine Transport in via Proton Symport Reversible, periplasmatic | H+ [periplasm] + Thymidine [periplasm] <-> H+ [cytosol] + Thymidine [cytosol] | several | - | - | -
beta-glucuronidase reaction product export Tolfenamic Acid 1A, periplasmatic | Tolfenamic Acid 1A [cytosol] -> Tolfenamic Acid 1A [periplasm] | several | - | - | -
Tolfenamic Acid 1A diffusion extracellular to periplasm | Tolfenamic Acid 1A [extracellular space] <-> Tolfenamic Acid 1A [periplasm] | several | - | - | -
beta-glucuronidase reaction product export Tolfenamic Acid 1B, periplasmatic | Tolfenamic Acid 1B [cytosol] -> Tolfenamic Acid 1B [periplasm] | several | - | - | -
Tolfenamic Acid 1B diffusion extracellular to periplasm | Tolfenamic Acid 1B [extracellular space] <-> Tolfenamic Acid 1B [periplasm] | several | - | - | -
beta-glucuronidase reaction product export Tolfenamic Acid 1X, periplasmatic | Tolfenamic Acid 1X [cytosol] -> Tolfenamic Acid 1X [periplasm] | several | - | - | -
Tolfenamic Acid 1X diffusion extracellular to periplasm | Tolfenamic Acid 1X [extracellular space] <-> Tolfenamic Acid 1X [periplasm] | several | - | - | -
beta-glucuronidase reaction product export Tolfenamic Acid 2A, periplasmatic | Tolfenamic Acid 2A [cytosol] -> Tolfenamic Acid 2A [periplasm] | several | - | - | -
Tolfenamic Acid 2A diffusion extracellular to periplasm | Tolfenamic Acid 2A [extracellular space] <-> Tolfenamic Acid 2A [periplasm] | several | - | - | -
beta-glucuronidase reaction product export Tolfenamic Acid 2, periplasmatic | Tolfenamic Acid 2 [cytosol] -> Tolfenamic Acid 2 [periplasm] | several | - | - | -
Tolfenamic Acid 2 diffusion extracellular to periplasm | Tolfenamic Acid 2 [extracellular space] <-> Tolfenamic Acid 2 [periplasm] | several | - | - | -
beta-glucuronidase reaction product export Tolfenamic Acid 3, periplasmatic | Tolfenamic Acid 3 [cytosol] -> Tolfenamic Acid 3 [periplasm] | several | - | - | -
Tolfenamic Acid 3 diffusion extracellular to periplasm | Tolfenamic Acid 3 [extracellular space] <-> Tolfenamic Acid 3 [periplasm] | several | - | - | -
beta-glucuronidase reaction product export Tolfenamic Acid 4, periplasmatic | Tolfenamic Acid 4 [cytosol] -> Tolfenamic Acid 4 [periplasm] | several | - | - | -
Tolfenamic Acid 4 diffusion extracellular to periplasm | Tolfenamic Acid 4 [extracellular space] <-> Tolfenamic Acid 4 [periplasm] | several | - | - | -
N-(2-Hydroxymethyl-3-Chlorophenyl)-Anthranilic Acid  diffusion extracellular to periplasm | N-(2-Hydroxymethyl-3-Chlorophenyl)-Anthranilic Acid [extracellular space] <-> N-(2-Hydroxymethyl-3-Chlorophenyl)-Anthranilic Acid [periplasm] | several | - | - | -
Glucuronate transport in via proton symport N-(2-Hydroxymethyl-3-Chlorophenyl)-Anthranilic Acid, periplasmatic | H+ [periplasm] + N-(2-Hydroxymethyl-3-Chlorophenyl)-Anthranilic Acid [periplasm] -> H+ [cytosol] + N-(2-Hydroxymethyl-3-Chlorophenyl)-Anthranilic Acid [cytosol] | several | - | - | -
N-(2-Hydroxymethyl-3-Chloro-4-Hydroxyphenyl)-Anthranilic Acid  diffusion extracellular to periplasm | N-(2-Hydroxymethyl-3-Chloro-4-Hydroxyphenyl)-Anthranilic Acid [extracellular space] <-> N-(2-Hydroxymethyl-3-Chloro-4-Hydroxyphenyl)-Anthranilic Acid [periplasm] | several | - | - | -
Glucuronate transport in via proton symport N-(2-Hydroxymethyl-3-Chloro-4-Hydroxyphenyl)-Anthranilic Acid, periplasmatic | H+ [periplasm] + N-(2-Hydroxymethyl-3-Chloro-4-Hydroxyphenyl)-Anthranilic Acid [periplasm] -> H+ [cytosol] + N-(2-Hydroxymethyl-3-Chloro-4-Hydroxyphenyl)-Anthranilic Acid [cytosol] | several | - | - | -
N-(2-Formyl-3-Chlorophenyl) Anthranilic Acid  diffusion extracellular to periplasm | N-(2-Formyl-3-Chlorophenyl) Anthranilic Acid [extracellular space] <-> N-(2-Formyl-3-Chlorophenyl) Anthranilic Acid [periplasm] | several | - | - | -
Glucuronate transport in via proton symport N-(2-Formyl-3-Chlorophenyl) Anthranilic Acid, periplasmatic | H+ [periplasm] + N-(2-Formyl-3-Chlorophenyl) Anthranilic Acid [periplasm] -> H+ [cytosol] + N-(2-Formyl-3-Chlorophenyl) Anthranilic Acid [cytosol] | several | - | - | -
Tolfenamic Acid M4A diffusion extracellular to periplasm | Tolfenamic Acid M4A [extracellular space] <-> Tolfenamic Acid M4A [periplasm] | several | - | - | -
Glucuronate transport in via proton symport Tolfenamic Acid M4A, periplasmatic | H+ [periplasm] + Tolfenamic Acid M4A [periplasm] -> H+ [cytosol] + Tolfenamic Acid M4A [cytosol] | several | - | - | -
N-(2-Methyl-3- Chloro-4-Hydroxyphenyl)-Anthranilic Acid  diffusion extracellular to periplasm | N-(2-Methyl-3- Chloro-4-Hydroxyphenyl)-Anthranilic Acid [extracellular space] <-> N-(2-Methyl-3- Chloro-4-Hydroxyphenyl)-Anthranilic Acid [periplasm] | several | - | - | -
Glucuronate transport in via proton symport N-(2-Methyl-3- Chloro-4-Hydroxyphenyl)-Anthranilic Acid, periplasmatic | H+ [periplasm] + N-(2-Methyl-3- Chloro-4-Hydroxyphenyl)-Anthranilic Acid [periplasm] -> H+ [cytosol] + N-(2-Methyl-3- Chloro-4-Hydroxyphenyl)-Anthranilic Acid [cytosol] | several | - | - | -
Tolfenamic Acid M5A diffusion extracellular to periplasm | Tolfenamic Acid M5A [extracellular space] <-> Tolfenamic Acid M5A [periplasm] | several | - | - | -
Glucuronate transport in via proton symport Tolfenamic Acid M5A, periplasmatic | H+ [periplasm] + Tolfenamic Acid M5A [periplasm] -> H+ [cytosol] + Tolfenamic Acid M5A [cytosol] | several | - | - | -
Tolfenamic Acid M5B diffusion extracellular to periplasm | Tolfenamic Acid M5B [extracellular space] <-> Tolfenamic Acid M5B [periplasm] | several | - | - | -
Glucuronate transport in via proton symport Tolfenamic Acid M5B, periplasmatic | H+ [periplasm] + Tolfenamic Acid M5B [periplasm] -> H+ [cytosol] + Tolfenamic Acid M5B [cytosol] | several | - | - | -
N-(2-Methyl-3-Chloro-5-Hydroxyphenyl)-Anthranilic Acid  diffusion extracellular to periplasm | N-(2-Methyl-3-Chloro-5-Hydroxyphenyl)-Anthranilic Acid [extracellular space] <-> N-(2-Methyl-3-Chloro-5-Hydroxyphenyl)-Anthranilic Acid [periplasm] | several | - | - | -
Glucuronate transport in via proton symport N-(2-Methyl-3-Chloro-5-Hydroxyphenyl)-Anthranilic Acid, periplasmatic | H+ [periplasm] + N-(2-Methyl-3-Chloro-5-Hydroxyphenyl)-Anthranilic Acid [periplasm] -> H+ [cytosol] + N-(2-Methyl-3-Chloro-5-Hydroxyphenyl)-Anthranilic Acid [cytosol] | several | - | - | -
beta-glucuronidase reaction product export N-(2-Methyl-3-Chloro-5-Hydroxyphenyl)-Anthranilic Acid, periplasmatic | N-(2-Methyl-3-Chloro-5-Hydroxyphenyl)-Anthranilic Acid [cytosol] -> N-(2-Methyl-3-Chloro-5-Hydroxyphenyl)-Anthranilic Acid [periplasm] | several | - | - | -
N-(2-Carboxy-3-Chlorophenyl)-Anthranilic Acid  diffusion extracellular to periplasm | N-(2-Carboxy-3-Chlorophenyl)-Anthranilic Acid [extracellular space] <-> N-(2-Carboxy-3-Chlorophenyl)-Anthranilic Acid [periplasm] | several | - | - | -
Glucuronate transport in via proton symport N-(2-Carboxy-3-Chlorophenyl)-Anthranilic Acid, periplasmatic | H+ [periplasm] + N-(2-Carboxy-3-Chlorophenyl)-Anthranilic Acid [periplasm] -> H+ [cytosol] + N-(2-Carboxy-3-Chlorophenyl)-Anthranilic Acid [cytosol] | several | - | - | -
N-(2-Methyl-3-Chloro-4-Metoxyphenyl)-Anthranilic Acid  diffusion extracellular to periplasm | N-(2-Methyl-3-Chloro-4-Metoxyphenyl)-Anthranilic Acid [extracellular space] <-> N-(2-Methyl-3-Chloro-4-Metoxyphenyl)-Anthranilic Acid [periplasm] | several | - | - | -
Glucuronate transport in via proton symport N-(2-Methyl-3-Chloro-4-Metoxyphenyl)-Anthranilic Acid, periplasmatic | H+ [periplasm] + N-(2-Methyl-3-Chloro-4-Metoxyphenyl)-Anthranilic Acid [periplasm] -> H+ [cytosol] + N-(2-Methyl-3-Chloro-4-Metoxyphenyl)-Anthranilic Acid [cytosol] | several | - | - | -
beta-glucuronidase reaction product export Tolfenamic Acid, periplasmatic | Tolfenamic Acid [cytosol] -> Tolfenamic Acid [periplasm] | several | - | - | -
Tolfenamic Acid diffusion extracellular to periplasm | Tolfenamic Acid [extracellular space] <-> Tolfenamic Acid [periplasm] | several | - | - | -
Telmisartan Glucuronide diffusion extracellular to periplasm | Telmisartan Glucuronide [extracellular space] <-> Telmisartan Glucuronide [periplasm] | several | - | - | -
Glucuronate transport in via proton symport Telmisartan Glucuronide, periplasmatic | H+ [periplasm] + Telmisartan Glucuronide [periplasm] -> H+ [cytosol] + Telmisartan Glucuronide [cytosol] | several | - | - | -
beta-glucuronidase reaction product export Telmisartan, periplasmatic | Telmisartan [cytosol] -> Telmisartan [periplasm] | several | - | - | -
Telmisartan diffusion extracellular to periplasm | Telmisartan [extracellular space] <-> Telmisartan [periplasm] | several | - | - | -
beta-glucuronidase reaction product export thiomethyl-conjugate-acetaminophen, periplasmatic | thiomethyl-conjugate-acetaminophen [cytosol] -> thiomethyl-conjugate-acetaminophen [periplasm] | several | - | - | -
thiomethyl-conjugate-acetaminophen diffusion extracellular to periplasm | thiomethyl-conjugate-acetaminophen [extracellular space] <-> thiomethyl-conjugate-acetaminophen [periplasm] | several | - | - | -
Trimethylamine N-oxide diffusion extracellular to periplasm | Trimethylamine N-oxide [extracellular space] <-> Trimethylamine N-oxide [periplasm] | several | - | - | -
trimethylamine diffusion extracellular to periplasm | trimethylamine [extracellular space] <-> trimethylamine [periplasm] | several | - | - | -
Tolcapone N-Acetyl Amino Glucuronide diffusion extracellular to periplasm | Tolcapone N-Acetyl Amino Glucuronide [extracellular space] <-> Tolcapone N-Acetyl Amino Glucuronide [periplasm] | several | - | - | -
Glucuronate transport in via proton symport Tolcapone N-Acetyl Amino Glucuronide, periplasmatic | H+ [periplasm] + Tolcapone N-Acetyl Amino Glucuronide [periplasm] -> H+ [cytosol] + Tolcapone N-Acetyl Amino Glucuronide [cytosol] | several | - | - | -
beta-glucuronidase reaction product export Tolcapone N-Acetyl Amino Metabolite, periplasmatic | Tolcapone N-Acetyl Amino Metabolite [cytosol] -> Tolcapone N-Acetyl Amino Metabolite [periplasm] | several | - | - | -
Tolcapone N-Acetyl Amino Metabolite diffusion extracellular to periplasm | Tolcapone N-Acetyl Amino Metabolite [extracellular space] <-> Tolcapone N-Acetyl Amino Metabolite [periplasm] | several | - | - | -
Tolcapone Amine Glucuronide diffusion extracellular to periplasm | Tolcapone Amine Glucuronide [extracellular space] <-> Tolcapone Amine Glucuronide [periplasm] | several | - | - | -
Glucuronate transport in via proton symport Tolcapone Amine Glucuronide, periplasmatic | H+ [periplasm] + Tolcapone Amine Glucuronide [periplasm] -> H+ [cytosol] + Tolcapone Amine Glucuronide [cytosol] | several | - | - | -
beta-glucuronidase reaction product export Tolcapone Amine Derivative, periplasmatic | Tolcapone Amine Derivative [cytosol] -> Tolcapone Amine Derivative [periplasm] | several | - | - | -
Tolcapone Amine Derivative diffusion extracellular to periplasm | Tolcapone Amine Derivative [extracellular space] <-> Tolcapone Amine Derivative [periplasm] | several | - | - | -
Tolcapone 3-Beta-D-Glucuronide diffusion extracellular to periplasm | Tolcapone 3-Beta-D-Glucuronide [extracellular space] <-> Tolcapone 3-Beta-D-Glucuronide [periplasm] | several | - | - | -
Glucuronate transport in via proton symport Tolcapone 3-Beta-D-Glucuronide, periplasmatic | H+ [periplasm] + Tolcapone 3-Beta-D-Glucuronide [periplasm] -> H+ [cytosol] + Tolcapone 3-Beta-D-Glucuronide [cytosol] | several | - | - | -
beta-glucuronidase reaction product export Tolcapone?Ñ?è, periplasmatic | Tolcapone [cytosol] -> Tolcapone [periplasm] | several | - | - | -
Tolcapone?Ñ?è diffusion extracellular to periplasm | Tolcapone [extracellular space] <-> Tolcapone [periplasm] | several | - | - | -
beta-glucuronidase reaction product export Tempol Hydroxylamine, periplasmatic | Tempol Hydroxylamine [cytosol] -> Tempol Hydroxylamine [periplasm] | several | - | - | -
Tempol Hydroxylamine diffusion extracellular to periplasm | Tempol Hydroxylamine [extracellular space] <-> Tempol Hydroxylamine [periplasm] | several | - | - | -
Tempol 1-O-Glucuronide And 4-O-Glucoside diffusion extracellular to periplasm | Tempol 1-O-Glucuronide And 4-O-Glucoside [extracellular space] <-> Tempol 1-O-Glucuronide And 4-O-Glucoside [periplasm] | several | - | - | -
Glucuronate transport in via proton symport Tempol 1-O-Glucuronide And 4-O-Glucoside, periplasmatic | H+ [periplasm] + Tempol 1-O-Glucuronide And 4-O-Glucoside [periplasm] -> H+ [cytosol] + Tempol 1-O-Glucuronide And 4-O-Glucoside [cytosol] | several | - | - | -
Tempol 4-O-Glucuronide diffusion extracellular to periplasm | Tempol 4-O-Glucuronide [extracellular space] <-> Tempol 4-O-Glucuronide [periplasm] | several | - | - | -
Glucuronate transport in via proton symport Tempol 4-O-Glucuronide, periplasmatic | H+ [periplasm] + Tempol 4-O-Glucuronide [periplasm] -> H+ [cytosol] + Tempol 4-O-Glucuronide [cytosol] | several | - | - | -
beta-glucuronidase reaction product export Tempol 4-O-Glucoside, periplasmatic | Tempol 4-O-Glucoside [cytosol] -> Tempol 4-O-Glucoside [periplasm] | several | - | - | -
Tempol 4-O-Glucoside diffusion extracellular to periplasm | Tempol 4-O-Glucoside [extracellular space] <-> Tempol 4-O-Glucoside [periplasm] | several | - | - | -
Trehalose diffusion extracellular to periplasm | Trehalose [extracellular space] <-> Trehalose [periplasm] | several | - | - | -
trehalose transport via PEP:Pyr PTS, periplasmatic | Phosphoenolpyruvate [cytosol] + Trehalose [periplasm] -> Pyruvate [cytosol] + alpha,alpha-Trehalose 6-phosphate [cytosol] | several | 2.7.1.69 | - | -
L-tryptophan diffusion extracellular to periplasm | L-tryptophan [extracellular space] <-> L-tryptophan [periplasm] | several | - | - | -
L-tryptophan reversible transport via proton symport, periplasmatic | H+ [periplasm] + L-tryptophan [periplasm] <-> H+ [cytosol] + L-tryptophan [cytosol] | several | - | - | -
thiomethyl-sulphoxide-acetaminophen-glucuronide diffusion extracellular to periplasm | thiomethyl-sulphoxide-acetaminophen-glucuronide [extracellular space] <-> thiomethyl-sulphoxide-acetaminophen-glucuronide [periplasm] | several | - | - | -
Glucuronate transport in via proton symport thiomethyl-sulphoxide-acetaminophen-glucuronide, periplasmatic | H+ [periplasm] + thiomethyl-sulphoxide-acetaminophen-glucuronide [periplasm] -> H+ [cytosol] + thiomethyl-sulphoxide-acetaminophen-glucuronide [cytosol] | several | - | - | -
thiosulfate(2-) diffusion extracellular to periplasm | thiosulfate(2-) [extracellular space] <-> thiosulfate(2-) [periplasm] | several | - | - | -
thiosulfate transport via ABC system, periplasmatic | ATP [cytosol] + H2O [cytosol] + thiosulfate(2-) [periplasm] -> ADP [cytosol] + H+ [cytosol] + phosphate [cytosol] + thiosulfate(2-) [cytosol] | several | 3.6.3.25 | - | -
tetradecanoate (n-C14:0) diffusion extracellular to periplasm | tetradecanoate (n-C14:0) [extracellular space] <-> tetradecanoate (n-C14:0) [periplasm] | several | - | - | -
Tetradecanoate transport via proton symport, periplasmatic | H+ [periplasm] + tetradecanoate (n-C14:0) [periplasm] -> H+ [cytosol] + tetradecanoate (n-C14:0) [cytosol] | several | - | - | -
L-tyrosine diffusion extracellular to periplasm | L-tyrosine [extracellular space] <-> L-tyrosine [periplasm] | several | - | - | -
L-tyrosine reversible transport via proton symport, periplasmatic | H+ [periplasm] + L-tyrosine [periplasm] <-> H+ [cytosol] + L-tyrosine [cytosol] | several | - | - | -
uracil diffusion extracellular to periplasm | uracil [extracellular space] <-> uracil [periplasm] | several | - | - | -
uracil transport in via proton symport, periplasmatic | H+ [periplasm] + uracil [periplasm] -> H+ [cytosol] + uracil [cytosol] | several | - | - | -
Uridine diffusion extracellular to periplasm | Uridine [extracellular space] <-> Uridine [periplasm] | several | - | - | -
Uridine Transport in via Proton Symport Reversible, periplasmatic | H+ [periplasm] + Uridine [periplasm] <-> H+ [cytosol] + Uridine [cytosol] | several | - | - | -
L-valine diffusion extracellular to periplasm | L-valine [extracellular space] <-> L-valine [periplasm] | several | - | - | -
L-valine transport via ABC system, periplasmatic | ATP [cytosol] + H2O [cytosol] + L-valine [periplasm] -> ADP [cytosol] + H+ [cytosol] + phosphate [cytosol] + L-valine [cytosol] | several | - | - | -
L-valine reversible transport via proton symport, periplasmatic | H+ [periplasm] + L-valine [periplasm] <-> H+ [cytosol] + L-valine [cytosol] | several | - | - | -
Xanthine diffusion extracellular to periplasm | Xanthine [extracellular space] <-> Xanthine [periplasm] | several | - | - | -
xanthine transport in via proton symport, periplasmatic | H+ [periplasm] + Xanthine [periplasm] -> H+ [cytosol] + Xanthine [cytosol] | several | - | - | -
xanthosine diffusion extracellular to periplasm | xanthosine [extracellular space] <-> xanthosine [periplasm] | several | - | - | -
Xanthosine transport via proton symport (periplasm), periplasmatic | H+ [periplasm] + xanthosine [periplasm] <-> H+ [cytosol] + xanthosine [cytosol] | several | - | - | -
aldehydo-D-xylose diffusion extracellular to periplasm | aldehydo-D-xylose [extracellular space] <-> aldehydo-D-xylose [periplasm] | several | - | - | -
D-xylose transport via ABC system, periplasmatic | ATP [cytosol] + H2O [cytosol] + aldehydo-D-xylose [periplasm] -> ADP [cytosol] + H+ [cytosol] + phosphate [cytosol] + aldehydo-D-xylose [cytosol] | several | - | - | -
D-Xylose Reversible Transport, periplasmatic | aldehydo-D-xylose [periplasm] <-> aldehydo-D-xylose [cytosol] | several | - | - | -
Zinc diffusion extracellular to periplasm | Zinc [extracellular space] <-> Zinc [periplasm] | several | - | - | -
zinc transport via ABC system, periplasmatic | ATP [cytosol] + H2O [cytosol] + Zinc [periplasm] -> ADP [cytosol] + H+ [cytosol] + phosphate [cytosol] + Zinc [cytosol] | several | 3.6.3.5 | - | -